One subsystem of Prokaryote_Universal (emmamglass/reconstructor), a genome-scale metabolic model of an organism or community that the file does not name: 3 reactions.
The model file names no subsystems; reactions are grouped by the subsystem or pathway that their identifiers have in BiGG, VMH, KEGG or MetaCyc, so a group may be only a fragment of its pathway.

1. DIMBOA glucoside beta-D-glucosidase, EC 3.2.1.-
   H2O + (2R)-4-hydroxy-7-methoxy-3-oxo-3,4-dihydro-2H-1,4-benzoxazin-2-yl beta-D-glucopyranoside <=> beta-D-Glucose + DIMBOA  (cytosol)

2. DIMBOA glucoside beta-D-glucosidase, EC 3.2.1.-
   H2O + (2R)-4-hydroxy-7-methoxy-3-oxo-3,4-dihydro-2H-1,4-benzoxazin-2-yl beta-D-glucopyranoside <=> beta-D-Glucose + DIMBOA  (cytosol)

3. rxn45536_c
   H2O + (2R)-4-hydroxy-7-methoxy-3-oxo-3,4-dihydro-2H-1,4-benzoxazin-2-yl beta-D-glucopyranoside <=> D-Glucose + DIMBOA  (cytosol)

Subsystem: DIMBOA-glucoside activation